Vitamin B6 metabolism in Streptococcus agalactiae CCUG 49072
Subsystem of AGORA2 Streptococcus agalactiae CCUG 49072, a genome-scale metabolic model of Streptococcus agalactiae CCUG 49072, version 2.01. It holds 7 reactions and 7 genes.

reaction | equation | compartment | EC | gene rule | PMID
PERD: Erythronate 4-phosphate (4per) dehydrogenase | 4-Phospho-D-erythronate + NAD+ ⇌ H+ + NADH + 2-Oxo-3-hydroxy-4-phosphobutanoate | cytosol | 1.1.1.290 | 1105269.3.586_4.peg | -
OHPBAT: O-Phospho-4-hydroxy-L-threonine:2-oxoglutarate aminotransferase | L-glutamate + 2-Oxo-3-hydroxy-4-phosphobutanoate ⇌ 2-Oxoglutarate + O-Phospho-4-hydroxy-L-threonine | cytosol | 2.6.1.52 | 1105269.3.588.peg | -
4HTHRS: 4-Hydroxy-L-threonine synthase | H2O + O-Phospho-4-hydroxy-L-threonine → 4-Hydroxy-L-threonine + phosphate | cytosol | 4.2.3.1 | SAG0077_RS111895 or WP_001029125.1 | -
PLPS: Pyridoxine biosynthesis glutamine amidotransferase | Glyceraldehyde 3-phosphate + L-glutamine + D-ribulose 5-phosphate(2-) → L-glutamate + 3 H2O + H+ + phosphate + Pyridoxal 5-phosphate | cytosol | 2.4.2.- | - | -
PYDAMK: Pyridoxamine Kinase | ATP + Pyridoxamine → ADP + H+ + Pyridoxamine 5-phosphate | cytosol | 2.7.1.35 | SAG0077_RS114590 or WP_001220328.1 | -
PYDXK: Pyridoxal Kinase | ATP + Pyridoxal → ADP + H+ + Pyridoxal 5-phosphate | cytosol | 2.7.1.35 | 1105269.3.1108_12.peg | -
PYDXNK: Pyridoxine Kinase | ATP + Pyridoxine → ADP + H+ + Pyridoxine 5-phosphate | cytosol | 2.7.1.35 | SAG0077_RS114590 or WP_001220328.1 | -